One subsystem of KBase model GCF_000281175.1, a genome-scale metabolic model of Caldilinea aerophila DSM 14535 = NBRC 104270: 5 reactions and 8 genes.
The model file names no subsystems; reactions are grouped by the subsystem or pathway that their identifiers have in BiGG, VMH, KEGG or MetaCyc, so a group may be only a fragment of its pathway.

- NAD + (S)-3-Hydroxybutyryl-CoA <=> NADH + H+ + Acetoacetyl-CoA in the cytosol. (S)-3-Hydroxybutanoyl-CoA:NAD+ oxidoreductase (EC 1.1.1.211, 1.1.1.35), encoded by CLDAP_RS00745 and CLDAP_RS05420.
- 2 Acetyl-CoA <=> CoA + Acetoacetyl-CoA in the cytosol. Acetyl-CoA:acetyl-CoA C-acetyltransferase (EC 2.3.1.9), encoded by (CLDAP_RS05415 and CLDAP_RS12420 and CLDAP_RS19700) or (CLDAP_RS05415 and CLDAP_RS12420 and CLDAP_RS19700).
- NADH + H+ + (2E)-Octenoyl-CoA => NAD + Octanoyl-CoA in the cytosol. acyl-CoA dehydrogenase (octanoyl-CoA), encoded by CLDAP_RS03835.
- NADH + H+ + (2E)-Tetradecenoyl-CoA => NAD + Myristoyl-CoA in the cytosol. acyl-CoA dehydrogenase (tetradecanoyl-CoA), encoded by CLDAP_RS03835.
- (S)-3-Hydroxybutyryl-CoA <=> H2O + Crotonyl-CoA in the cytosol. (S)-3-Hydroxybutanoyl-CoA hydro-lyase (EC 4.2.1.-, 4.2.1.17, 4.2.1.55), encoded by CLDAP_RS00700 and CLDAP_RS02465.

Genes: CLDAP_RS00745, CLDAP_RS05420, CLDAP_RS05415, CLDAP_RS12420, CLDAP_RS19700, CLDAP_RS03835, CLDAP_RS00700, CLDAP_RS02465

Subsystem: Fatty Acid Degradation